One subsystem of AGORA 1.03 Prevotella bivia DSM 20514, a genome-scale metabolic model of Prevotella bivia DSM 20514: 14 reactions and 16 genes.

- D-ribulose 5-phosphate(2-) → 3,4-dihydroxy-2-butanone 4-phosphate + Formate + proton in the cytosol. 3,4-Dihydroxy-2-butanone-4-phosphate synthase (EC 4.1.99.12), encoded by 868129.3.peg.1726 or 868129.3.peg.1811.
- 4-(1-D-Ribitylamino)-5-aminouracil + 3,4-dihydroxy-2-butanone 4-phosphate → 6,7-Dimethyl-8-(1-D-ribityl)lumazine + 2 Water + hydrogenphosphate in the cytosol. riboflavin synthase (EC 2.5.1.78, 2.5.1.9), encoded by 868129.3.peg.489.
- 2 6,7-Dimethyl-8-(1-D-ribityl)lumazine → 4-(1-D-Ribitylamino)-5-aminouracil + Riboflavin in the cytosol. riboflavin synthase (EC 2.5.1.9), encoded by 868129.3.peg.2045.
- proton + Nicotinamide adenine dinucleotide - reduced + Riboflavin → Nicotinamide adenine dinucleotide + Reduced riboflavin in the cytosol. flavin reductase (NAD) (EC 1.5.1.36, 1.5.1.41), encoded by g.27853.CDS.459.
- ATP + Riboflavin → ADP + FMN + proton in the cytosol. Riboflavin Kinase (EC 2.7.1.26), encoded by 868129.3.peg.1561.
- ATP + FMN + proton → Flavin adenine dinucleotide oxidized + Diphosphate in the cytosol. FMN Adenylyltransferase (EC 2.7.7.2), encoded by 868129.3.peg.1561.
- GTP + 3 Water → 2,5-Diamino-6-hydroxy-4-(5-phosphoribosylamino)-pyrimidine + Formate + 2 proton + Diphosphate in the cytosol. GTP cyclohydrolase II, encoded by g.27853.CDS.1501 or g.27853.CDS.1906.
- 2,5-Diamino-6-hydroxy-4-(5-phosphoribosylamino)-pyrimidine + Water + proton → 5-Amino-6-(5-phosphoribosylamino)uracil + Ammonium in the cytosol. diaminohydroxyphosphoribosylaminopyrimidine deaminase, encoded by (g.27853.CDS.1691 and g.27853.CDS.1691) or g.27853.CDS.2091.
- 5-Amino-6-(5-phosphoribosylamino)uracil + proton + Nicotinamide adenine dinucleotide phosphate - reduced → 5-Amino-6-(5-phosphoribitylamino)uracil + Nicotinamide adenine dinucleotide phosphate in the cytosol. 5-amino-6-(5-phosphoribosylamino)uracil reductase (EC 1.1.1.193), encoded by 868129.3.peg.1010.
- 5-Amino-6-(5-phosphoribitylamino)uracil + Water → 4-(1-D-Ribitylamino)-5-aminouracil + hydrogenphosphate in the cytosol. pyrimidine phosphatase (EC 3.1.3.-, 3.1.3.104), encoded by unknown gene.
- GTP + 3 Water → 2,5-Diamino-6-(ribosylamino)-4-(3H)-pyrimidinone 5-phosphate + Formate + 2 proton + Diphosphate in the cytosol. GTP cyclohydrolase II (25drapp) (EC 3.5.4.25), encoded by 868129.3.peg.1726 or 868129.3.peg.1811.
- 2,5-Diamino-6-(ribosylamino)-4-(3H)-pyrimidinone 5-phosphate + Water + proton → 5-Amino-6-(5-phosphoribosylamino)uracil + Ammonium in the cytosol. diaminohydroxyphosphoribosylaminopryrimidine deaminase (25drapp) (EC 3.5.4.26), encoded by 868129.3.peg.1010.
- ATP + GTP → AMP + Guanosine 3-diphosphate 5-triphosphate + proton in the cytosol. GTP diphosphokinase (EC 2.7.6.5), encoded by g.27853.CDS.1680 or g.27853.CDS.1041.
- Water + NMN → hydrogenphosphate + N-Ribosylnicotinamide in the cytosol. 5-Nucleotidase (dTMP) (EC 3.1.3.35, 3.1.3.5, 3.1.3.89), encoded by g.27853.CDS.544 or g.27853.CDS.1253 or g.27853.CDS.1848.

Genes: 868129.3.peg.1010, 868129.3.peg.1726, 868129.3.peg.1811, g.27853.CDS.1691, g.27853.CDS.2091, g.27853.CDS.459, 868129.3.peg.1561, g.27853.CDS.1501, g.27853.CDS.1906, g.27853.CDS.1680, g.27853.CDS.1041, g.27853.CDS.544, g.27853.CDS.1253, g.27853.CDS.1848, 868129.3.peg.489, 868129.3.peg.2045

Subsystem: Vitamin B2 metabolism